One subsystem of AGORA2 Staphylococcus aureus M0239, a genome-scale metabolic model of Staphylococcus aureus M0239, version 2.01: 191 reactions and 151 genes (part 1 of 2).

reaction | equation | compartment | EC | gene rule | PMID
2-Oxobutanoate transport via proton symport, reversible | 2-Oxobutanoate [extracellular space] + H+ [extracellular space] <=> 2-Oxobutanoate [cytosol] + H+ [cytosol] | several | - | - | -
Acetaldehyde Reversible Transport | Acetaldehyde [extracellular space] <=> Acetaldehyde [cytosol] | several | - | - | -
N-Acetyl-D-glucosamine transport via PEP:Pyr PTS | N-acetyl-D-glucosamine [extracellular space] + Phosphoenolpyruvate [cytosol] => N-acetyl-D-glucosamine 6-phosphate(2-) [cytosol] + Pyruvate [cytosol] | several | 2.7.1.69 | unknown gene and SY7_RS06385 and (SY7_RS09510 or SY7_RS15455) and (SY7_RS09510 or SY7_RS15455) | -
N-acetylneuraminic acid uptake via ABC transporter | N-acetylneuraminate [extracellular space] + ATP [cytosol] + H2O [cytosol] => N-acetylneuraminate [cytosol] + ADP [cytosol] + H+ [cytosol] + phosphate [cytosol] | several | - | - | -
R acetoin diffusion | (R)-Acetoin [extracellular space] <=> (R)-Acetoin [cytosol] | several | - | - | -
acetate transporter | Acetate [extracellular space] <=> Acetate [cytosol] | several | - | - | -
Adenosine Transport Cnt3 | Adenosine [extracellular space] + H+ [extracellular space] <=> Adenosine [cytosol] + H+ [cytosol] | several | - | SY7_RS04045 | -
2-oxoglutarate reversible transport via symport | 2-Oxoglutarate [extracellular space] + H+ [extracellular space] <=> 2-Oxoglutarate [cytosol] + H+ [cytosol] | several | - | SY7_RS14275 | -
L-alanyl-L-aspartate transport via ABC system | L-alanyl-L-aspartate [extracellular space] + ATP [cytosol] + H2O [cytosol] => ADP [cytosol] + L-alanyl-L-aspartate [cytosol] + H+ [cytosol] + phosphate [cytosol] | several | - | (SY7_RS05940 or SY7_RS05920) or (SY7_RS05910 or SY7_RS05950) or (SY7_RS05915 or SY7_RS05935) or SY7_RS13190 or (SY7_RS05930 or SY7_RS15315 or SY7_RS05925) | -
L-alanyl-L-glutamine transport via ABC system | L-alanyl-L-glutamine [extracellular space] + ATP [cytosol] + H2O [cytosol] => ADP [cytosol] + L-alanyl-L-glutamine [cytosol] + H+ [cytosol] + phosphate [cytosol] | several | - | (SY7_RS05920 or SY7_RS05940) or (SY7_RS05950 or SY7_RS05910) or (SY7_RS05915 or SY7_RS05935) or SY7_RS13190 or (SY7_RS05930 or SY7_RS05925 or SY7_RS15315) | -
L-alanyl-L-glutamate transport via ABC system | L-alanyl-L-glutamate [extracellular space] + ATP [cytosol] + H2O [cytosol] => ADP [cytosol] + L-alanyl-L-glutamate [cytosol] + H+ [cytosol] + phosphate [cytosol] | several | - | (SY7_RS05920 or SY7_RS05940) or (SY7_RS05910 or SY7_RS05950) or (SY7_RS05935 or SY7_RS05915) or SY7_RS13190 or (SY7_RS15315 or SY7_RS05925 or SY7_RS05930) | -
L-alanylglycine transport via ABC system | L-alanylglycine [extracellular space] + ATP [cytosol] + H2O [cytosol] => ADP [cytosol] + L-alanylglycine [cytosol] + H+ [cytosol] + phosphate [cytosol] | several | - | (SY7_RS05920 or SY7_RS05940) or (SY7_RS05950 or SY7_RS05910) or (SY7_RS05935 or SY7_RS05915) or SY7_RS13190 or (SY7_RS05925 or SY7_RS15315 or SY7_RS05930) | -
L-alanyl-L-histidine transport via ABC system | L-alanyl-L-histidine [extracellular space] + ATP [cytosol] + H2O [cytosol] => ADP [cytosol] + L-alanyl-L-histidine [cytosol] + H+ [cytosol] + phosphate [cytosol] | several | - | (SY7_RS05920 or SY7_RS05940) or (SY7_RS05950 or SY7_RS05910) or (SY7_RS05915 or SY7_RS05935) or SY7_RS13190 or (SY7_RS05930 or SY7_RS05925 or SY7_RS15315) | -
L-alanyl-L-leucine transport via ABC system | L-alanyl-L-leucine [extracellular space] + ATP [cytosol] + H2O [cytosol] => ADP [cytosol] + L-alanyl-L-leucine [cytosol] + H+ [cytosol] + phosphate [cytosol] | several | - | (SY7_RS05920 or SY7_RS05940) or (SY7_RS05950 or SY7_RS05910) or (SY7_RS05935 or SY7_RS05915) or SY7_RS13190 or (SY7_RS15315 or SY7_RS05925 or SY7_RS05930) | -
Transport of Alanine via Pat4 | L-alanine [extracellular space] <=> L-alanine [cytosol] | several | - | 1157018.3.1090.peg or 1157018.3.1798.peg | -
L-alanyl-L-threonine transport via ABC system | L-alanyl-L-threonine [extracellular space] + ATP [cytosol] + H2O [cytosol] => ADP [cytosol] + L-alanyl-L-threonine [cytosol] + H+ [cytosol] + phosphate [cytosol] | several | - | (SY7_RS05940 or SY7_RS05920) or (SY7_RS05910 or SY7_RS05950) or (SY7_RS05915 or SY7_RS05935) or SY7_RS13190 or (SY7_RS15315 or SY7_RS05925 or SY7_RS05930) | -
L-alanine transport in via proton symport | L-alanine [extracellular space] + H+ [extracellular space] => L-alanine [cytosol] + H+ [cytosol] | several | - | SY7_RS07765 | -
Alanine-Sodium Symporter | L-alanine [extracellular space] + Sodium [extracellular space] => L-alanine [cytosol] + Sodium [cytosol] | several | - | SY7_RS06035 | -
arbutin transport via PEP:Pyr PTS | Arbutin [extracellular space] + Phosphoenolpyruvate [cytosol] => Arbutin 6-phosphate [cytosol] + Pyruvate [cytosol] | several | - | unknown gene and SY7_RS06385 and unknown genes | -
L-arabinose transport via ABC system | L-arabinose [extracellular space] + ATP [cytosol] + H2O [cytosol] => ADP [cytosol] + L-arabinose [cytosol] + H+ [cytosol] + phosphate [cytosol] | several | 3.6.3.17 | SY7_RS15200 | -
L-arginine transport via ABC system | L-arginine [extracellular space] + ATP [cytosol] + H2O [cytosol] => ADP [cytosol] + L-arginine [cytosol] + H+ [cytosol] + phosphate [cytosol] | several | 3.6.3.21 | 1157018.3.1240_30.peg | -
Y+Lat2 Utilized Transport | L-arginine [extracellular space] + Ornithine [cytosol] <=> L-arginine [cytosol] + Ornithine [extracellular space] | several | - | 1157018.3.1983.peg or 1157018.3.560.peg | -
arsenobetaine transport in via ABC system | Arsenobetaine [extracellular space] + ATP [cytosol] + H2O [cytosol] => ADP [cytosol] + Arsenobetaine [cytosol] + H+ [cytosol] + phosphate [cytosol] | several | - | unknown genes and SY7_RS05065 | -
arsenobetaine transport in via proton symport | Arsenobetaine [extracellular space] + H+ [extracellular space] <=> Arsenobetaine [cytosol] + H+ [cytosol] | several | - | SY7_RS11865 or SY7_RS07730 | -
arsenite transport via diffusion | arsenite [extracellular space] <=> arsenite [cytosol] | several | - | SY7_RS09735 | -
Arsenate transport via permease | arsenate [extracellular space] <=> arsenate [cytosol] | several | - | SY7_RS09735 | -
L-aspartate reversible transport via proton symport | L-aspartate [extracellular space] + H+ [extracellular space] <=> L-aspartate [cytosol] + H+ [cytosol] | several | - | SY7_RS12785 | -
Biotin transport via ABC system | ATP [cytosol] + Biotin [extracellular space] + H2O [cytosol] => ADP [cytosol] + Biotin [cytosol] + H+ [cytosol] + phosphate [cytosol] | several | - | 1157018.3.1643_16.peg | -
Benzamide transport via proton symport | Benzamide [extracellular space] + H+ [extracellular space] <=> Benzamide [cytosol] + H+ [cytosol] | several | - | - | -
beta-glucuronidase reaction product export Benzoate | benzoate [cytosol] => benzoate [extracellular space] | several | - | - | -
Calcium transport via proton antiport, irreversible | calcium(2+) [extracellular space] + H+ [cytosol] => calcium(2+) [cytosol] + H+ [extracellular space] | several | - | - | -
cadmium transport out via ABC system | ATP [cytosol] + Cadmium [cytosol] + H2O [cytosol] => ADP [cytosol] + Cadmium [extracellular space] + H+ [cytosol] + phosphate [cytosol] | several | 3.6.3.3, 3.6.3.46 | SY7_RS13610 | -
L-cysteinylglycine transport via ABC system | ATP [cytosol] + L-cysteinylglycine [extracellular space] + H2O [cytosol] => ADP [cytosol] + L-cysteinylglycine [cytosol] + H+ [cytosol] + phosphate [cytosol] | several | - | (SY7_RS05940 or SY7_RS05920) or (SY7_RS05910 or SY7_RS05950) or (SY7_RS05935 or SY7_RS05915) or SY7_RS13190 or (SY7_RS15315 or SY7_RS05925 or SY7_RS05930) | -
choline transport via ABC system | ATP [cytosol] + Choline [extracellular space] + H2O [cytosol] => ADP [cytosol] + Choline [cytosol] + H+ [cytosol] + phosphate [cytosol] | several | - | (SY7_RS13085 and SY7_RS13100 and SY7_RS13095 and SY7_RS13090) or SY7_RS05070 | -
choline transport via proton symport, reversible | Choline [extracellular space] + H+ [extracellular space] <=> Choline [cytosol] + H+ [cytosol] | several | - | SY7_RS13885 | -
Choline ABC transport | ATP [cytosol] + Choline sulfate [extracellular space] + H2O [cytosol] => ADP [cytosol] + Choline sulfate [cytosol] + H+ [cytosol] + phosphate [cytosol] | several | - | SY7_RS13100 and SY7_RS13085 and SY7_RS13090 and SY7_RS13095 | -
CO2 Transporter via Diffusion | CO2 [extracellular space] <=> CO2 [cytosol] | several | - | - | -
cobalt transport in/out via permease (no H+) | Co2+ [cytosol] <=> Co2+ [extracellular space] | several | - | SY7_RS12755 or SY7_RS12605 | -
L-carnitine transport via ABC system | ATP [cytosol] + L-Carnitine [extracellular space] + H2O [cytosol] => ADP [cytosol] + L-Carnitine [cytosol] + H+ [cytosol] + phosphate [cytosol] | several | - | SY7_RS13095 and SY7_RS13090 and SY7_RS13100 and SY7_RS13085 | -
Crotono-betaine ABC transport | ATP [cytosol] + crotonobetaine [extracellular space] + H2O [cytosol] => ADP [cytosol] + crotonobetaine [cytosol] + H+ [cytosol] + phosphate [cytosol] | several | - | SY7_RS05065 and unknown genes | -
L-cysteine transport via ABC system | ATP [cytosol] + L-cysteine [extracellular space] + H2O [cytosol] => ADP [cytosol] + L-cysteine [cytosol] + H+ [cytosol] + phosphate [cytosol] | several | 3.6.3.21 | 1157018.3.1775_19.peg | -
cytidine transport in via proton symport | Cytidine [extracellular space] + H+ [extracellular space] => Cytidine [cytosol] + H+ [cytosol] | several | - | SY7_RS04045 | -
Cytidine Transport in via Sodium Symport | Cytidine [extracellular space] + Sodium [extracellular space] => Cytidine [cytosol] + Sodium [cytosol] | several | - | SY7_RS15680 | -
diacetyl transport out via proton antiport | Diacetyl [cytosol] + H+ [extracellular space] => Diacetyl [extracellular space] + H+ [cytosol] | several | - | - | -
deoxyadenosine transport in via proton symport reversible | 2-deoxyadenosine [extracellular space] + H+ [extracellular space] <=> 2-deoxyadenosine [cytosol] + H+ [cytosol] | several | - | unknown gene and SY7_RS04045 | -
D-Alanine Transport via Proton Symport | D-alanine [extracellular space] + H+ [extracellular space] <=> D-alanine [cytosol] + H+ [cytosol] | several | - | (SY7_RS09365 or SY7_RS13050) or SY7_RS07765 or (unknown gene and (SY7_RS09365 or SY7_RS13050)) | -
deoxycytidine transport in via proton symport reversible | Deoxycytidine [extracellular space] + H+ [extracellular space] <=> Deoxycytidine [cytosol] + H+ [cytosol] | several | - | SY7_RS04045 | -
Gemcitabine (2,2-difluorodeoxycytidine) Purine nucleoside ABC transporter | ATP [cytosol] + Gemcitabine [extracellular space] + H2O [cytosol] => ADP [cytosol] + Gemcitabine [cytosol] + H+ [cytosol] + phosphate [cytosol] | several | - | - | -
2,2-Difluorodeoxyuridine export | 2,2-Difluorodeoxyuridine [cytosol] => 2,2-Difluorodeoxyuridine [extracellular space] | several | - | - | -
deoxyguanosine transport in via proton symport | Deoxyguanosine [extracellular space] + H+ [extracellular space] => Deoxyguanosine [cytosol] + H+ [cytosol] | several | - | SY7_RS04045 | -
deoxyinosine transport in via proton symport | Deoxyinosine [extracellular space] + H+ [extracellular space] => Deoxyinosine [cytosol] + H+ [cytosol] | several | - | SY7_RS04045 | -
Deoxyribose transport via ABC system | ATP [cytosol] + 2-deoxy-D-ribose [extracellular space] + H2O [cytosol] => ADP [cytosol] + 2-deoxy-D-ribose [cytosol] + H+ [cytosol] + phosphate [cytosol] | several | - | SY7_RS15475 and unknown genes | -
d_Serine transport via proton symport | H+ [extracellular space] + D-serine [extracellular space] <=> H+ [cytosol] + D-serine [cytosol] | several | - | SY7_RS13050 or SY7_RS09365 | -
deoxyuridine transport in via proton symport | Deoxyuridine [extracellular space] + H+ [extracellular space] => Deoxyuridine [cytosol] + H+ [cytosol] | several | - | SY7_RS04045 | -
D-Lactate Transport via Proton Symport | H+ [extracellular space] + D-lactate [extracellular space] <=> H+ [cytosol] + D-lactate [cytosol] | several | - | - | -
ethanol reversible transport via proton symport | Ethanol [extracellular space] + H+ [extracellular space] <=> Ethanol [cytosol] + H+ [cytosol] | several | - | - | -
Fucose 1-phosphate transport via phosphate antiport | L-Fucose 1-phosphate [extracellular space] + 2 phosphate [cytosol] <=> L-Fucose 1-phosphate [cytosol] + 2 phosphate [extracellular space] | several | - | SY7_RS15240 | -
iron (II) transport via ABC system | ATP [cytosol] + Fe2+ [extracellular space] + H2O [cytosol] => ADP [cytosol] + Fe2+ [cytosol] + H+ [cytosol] + phosphate [cytosol] | several | - | SY7_RS13735 or SY7_RS13575 | -
iron (III) transport via ABC system | ATP [cytosol] + Fe3+ [extracellular space] + H2O [cytosol] => ADP [cytosol] + Fe3+ [cytosol] + H+ [cytosol] + phosphate [cytosol] | several | 3.6.3.30 | - | -
iron III transport | Fe3+ [extracellular space] => Fe3+ [cytosol] | several | - | SY7_RS15830 and SY7_RS15825 | -
Ferrichrome transport via ABC module | ATP [cytosol] + Ferrichrome [extracellular space] + H2O [cytosol] => ADP [cytosol] + Ferrichrome [cytosol] + H+ [cytosol] + phosphate [cytosol] | several | - | (SY7_RS05135 and SY7_RS05130 and (SY7_RS05120 or SY7_RS05125)) or unknown genes and SY7_RS04705) or (SY7_RS11815 and SY7_RS11820) or (SY7_RS11825 or SY7_RS06155 or SY7_RS14740) | -
iron (III) dicitrate transport via ABC system | ATP [cytosol] + 2 Citrate [extracellular space] + Fe3+ [extracellular space] + H2O [cytosol] => ADP [cytosol] + 2 Citrate [cytosol] + Fe3+ [cytosol] + H+ [cytosol] + phosphate [cytosol] | several | - | SY7_RS04525 | -
Folate Transport by ABCa11 | ATP [cytosol] + Folate [cytosol] + H2O [cytosol] => ADP [cytosol] + Folate [extracellular space] + H+ [cytosol] + phosphate [cytosol] | several | - | 1157018.3.1580_26.peg or 1157018.3.1581_27.peg or 1157018.3.1582_27.peg | -
formate transport in via proton symport | Formate [extracellular space] + H+ [extracellular space] <=> Formate [cytosol] + H+ [cytosol] | several | - | SY7_RS15640 or SY7_RS12875 | -
D-fructose transport via PEP:Pyr PTS | D-Fructose [extracellular space] + Phosphoenolpyruvate [cytosol] => D-Fructose 1-phosphate [cytosol] + Pyruvate [cytosol] | several | - | SY7_RS04960 and unknown gene and SY7_RS04960 and SY7_RS06385 and SY7_RS04960 | -
Glucose-6-phosphate transport via phosphate antiport | D-Glucose 6-phosphate [extracellular space] + 2 phosphate [cytosol] => D-Glucose 6-phosphate [cytosol] + 2 phosphate [extracellular space] | several | - | SY7_RS15240 | -
Galactitol transport via PEP:Pyr PTS | galactitol [extracellular space] + Phosphoenolpyruvate [cytosol] => Galactitol 1-phosphate [cytosol] + Pyruvate [cytosol] | several | - | unknown gene and SY7_RS15355 and SY7_RS15360 and SY7_RS06385 and SY7_RS15365 | -
D-galactose transport via ABC system | ATP [cytosol] + D-Galactose [extracellular space] + H2O [cytosol] => ADP [cytosol] + D-Galactose [cytosol] + H+ [cytosol] + phosphate [cytosol] | several | 3.6.3.17 | - | -
D-glucosamine transport via PEP:Pyr PTS | D-Glucosamine [extracellular space] + Phosphoenolpyruvate [cytosol] => D-Glucosamine 6-phosphate [cytosol] + Pyruvate [cytosol] | several | - | unknown gene and SY7_RS06385 | -
gbbtn[c] ABC transport | ATP [cytosol] + gamma-butyrobetaine [extracellular space] + H2O [cytosol] => ADP [cytosol] + gamma-butyrobetaine [cytosol] + H+ [cytosol] + phosphate [cytosol] | several | - | SY7_RS05065 and unknown genes | -
D-gluconate transport via proton symport, reversible | D-gluconate [extracellular space] + H+ [extracellular space] <=> D-gluconate [cytosol] + H+ [cytosol] | several | - | SY7_RS13340 | -
D-glucose transport via ABC system | ATP [cytosol] + D-glucose [extracellular space] + H2O [cytosol] => ADP [cytosol] + D-glucose [cytosol] + H+ [cytosol] + phosphate [cytosol] | several | 3.6.3.17 | SY7_RS15200 | -
D-glucose transport via PEP:Pyr PTS | D-glucose [extracellular space] + Phosphoenolpyruvate [cytosol] => D-Glucose 6-phosphate [cytosol] + Pyruvate [cytosol] | several | - | ((SY7_RS15110 or SY7_RS08090 or SY7_RS13515) and (SY7_RS15110 or SY7_RS13515) and (SY7_RS13515 or SY7_RS15110)) or (unknown gene and (SY7_RS15110 or SY7_RS13515) and SY7_RS06385 and (SY7_RS08090 or SY7_RS13515 or SY7_RS15110) and (SY7_RS13515 or SY7_RS15110)) or (SY7_RS15340 and SY7_RS15340) | -
L-glutamine transport via ABC system | ATP [cytosol] + L-glutamine [extracellular space] + H2O [cytosol] => ADP [cytosol] + L-glutamine [cytosol] + H+ [cytosol] + phosphate [cytosol] | several | 3.6.3.21 | 1157018.3.1239_24.peg | -
L-glutamate transport via ABC system | ATP [cytosol] + L-glutamate [extracellular space] + H2O [cytosol] => ADP [cytosol] + L-glutamate [cytosol] + H+ [cytosol] + phosphate [cytosol] | several | 3.6.3.21 | SY7_RS10135 | -
L-glutamate transport via proton symport, reversible | L-glutamate [extracellular space] + H+ [extracellular space] <=> L-glutamate [cytosol] + H+ [cytosol] | several | - | SY7_RS12785 | -
Glycyl-L-asparagine transport via ABC system | ATP [cytosol] + Glycyl-L-asparagine [extracellular space] + H2O [cytosol] => ADP [cytosol] + Glycyl-L-asparagine [cytosol] + H+ [cytosol] + phosphate [cytosol] | several | - | (SY7_RS05940 or SY7_RS05920) or (SY7_RS05910 or SY7_RS05950) or (SY7_RS05915 or SY7_RS05935) or SY7_RS13190 or (SY7_RS05930 or SY7_RS15315 or SY7_RS05925) | -
Glycyl-L-aspartate transport via ABC system | ATP [cytosol] + Glycyl-L-aspartate [extracellular space] + H2O [cytosol] => ADP [cytosol] + Glycyl-L-aspartate [cytosol] + H+ [cytosol] + phosphate [cytosol] | several | - | (SY7_RS05940 or SY7_RS05920) or (SY7_RS05950 or SY7_RS05910) or (SY7_RS05915 or SY7_RS05935) or SY7_RS13190 or (SY7_RS15315 or SY7_RS05925 or SY7_RS05930) | -
Glycine betaine transport via ABC system | ATP [cytosol] + glycine betaine [extracellular space] + H2O [cytosol] => ADP [cytosol] + glycine betaine [cytosol] + H+ [cytosol] + phosphate [cytosol] | several | - | (unknown gene and SY7_RS05065 and unknown gene) or SY7_RS05065 | -
Glycine betaine transport via proton symport, reversible | glycine betaine [extracellular space] + H+ [extracellular space] <=> glycine betaine [cytosol] + H+ [cytosol] | several | - | SY7_RS11865 or SY7_RS07730 | -
glycerol-3-phosphate transport in via proton symport irreversible | Glycerol 3-phosphate [extracellular space] + H+ [extracellular space] => Glycerol 3-phosphate [cytosol] + H+ [cytosol] | several | - | SY7_RS15795 | -
Gly-Cys ABC transporter | ATP [cytosol] + Gly-Cys [extracellular space] + H2O [cytosol] => ADP [cytosol] + Gly-Cys [cytosol] + H+ [cytosol] + phosphate [cytosol] | several | - | (SY7_RS05940 or SY7_RS05920) or (SY7_RS05950 or SY7_RS05910) or (SY7_RS05915 or SY7_RS05935) or SY7_RS13190 or (SY7_RS05930 or SY7_RS05925 or SY7_RS15315) | -
Glycerol Transport via Channel | Glycerol [cytosol] <=> Glycerol [extracellular space] | several | - | SY7_RS07460 | -
Glycyl-L-glutamine transport via ABC system | ATP [cytosol] + Glycyl-L-glutamine [extracellular space] + H2O [cytosol] => ADP [cytosol] + Glycyl-L-glutamine [cytosol] + H+ [cytosol] + phosphate [cytosol] | several | - | (SY7_RS05940 or SY7_RS05920) or (SY7_RS05950 or SY7_RS05910) or (SY7_RS05935 or SY7_RS05915) or SY7_RS13190 or (SY7_RS05925 or SY7_RS15315 or SY7_RS05930) | -
Glycyl-L-glutamate transport via ABC system | ATP [cytosol] + Glycyl-L-glutamate [extracellular space] + H2O [cytosol] => ADP [cytosol] + Glycyl-L-glutamate [cytosol] + H+ [cytosol] + phosphate [cytosol] | several | - | (SY7_RS05940 or SY7_RS05920) or (SY7_RS05950 or SY7_RS05910) or (SY7_RS05915 or SY7_RS05935) or SY7_RS13190 or (SY7_RS15315 or SY7_RS05925 or SY7_RS05930) | -
Transport of Glycylleucine by the Apical Pept1 Amino Acid Transporters | Glycylleucine [extracellular space] + H+ [extracellular space] => Glycylleucine [cytosol] + H+ [cytosol] | several | - | (SY7_RS05940 or SY7_RS05920) or (SY7_RS05950 or SY7_RS05910) or (SY7_RS05935 or SY7_RS05915) or SY7_RS13190 or (SY7_RS05930 or SY7_RS15315 or SY7_RS05925) | -
Glycyl-L-methionine transport via ABC system | ATP [cytosol] + Glycyl-L-methionine [extracellular space] + H2O [cytosol] => ADP [cytosol] + Glycyl-L-methionine [cytosol] + H+ [cytosol] + phosphate [cytosol] | several | - | (SY7_RS05940 or SY7_RS05920) or (SY7_RS05910 or SY7_RS05950) or (SY7_RS05935 or SY7_RS05915) or SY7_RS13190 or (SY7_RS05930 or SY7_RS15315 or SY7_RS05925) | -
Glycyl-L-phenylalanine transport via ABC system | ATP [cytosol] + Glycylphenylalanine [extracellular space] + H2O [cytosol] => ADP [cytosol] + Glycylphenylalanine [cytosol] + H+ [cytosol] + phosphate [cytosol] | several | - | (SY7_RS05920 or SY7_RS05940) or (SY7_RS05950 or SY7_RS05910) or (SY7_RS05935 or SY7_RS05915) or SY7_RS13190 or (SY7_RS15315 or SY7_RS05925 or SY7_RS05930) | -
Glycyl-L-proline transport via ABC system | ATP [cytosol] + Glycylproline [extracellular space] + H2O [cytosol] => ADP [cytosol] + Glycylproline [cytosol] + H+ [cytosol] + phosphate [cytosol] | several | - | (SY7_RS05940 or SY7_RS05920) or (SY7_RS05950 or SY7_RS05910) or (SY7_RS05915 or SY7_RS05935) or SY7_RS13190 or (SY7_RS05930 or SY7_RS05925 or SY7_RS15315) | -

Subsystem: Transport, extracellular